A KEGG organism pathway
Organism: Alteromonas stellipolaris R10SW13 (Prokaryotes > Bacteria > other Gammaproteobacteria > Alteromonas)
Genes are placed on KEGG's reference pathway by orthology. The organism may not use every step.

Reaction sequence 1
1) Pyruvate => (S)-2-Acetolactate. (S)-2-Acetolactate + CO2 <=> 2 Pyruvate (R00226, EC 2.2.1.6). Catalysed by acetolactate synthase I/II/III large subunit: AVL56_02255, AVL56_18190; acetolactate synthase I/III small subunit: ilvH (AVL56_02260).
2) (S)-2-Acetolactate <=> 3-Hydroxy-3-methyl-2-oxobutanoic acid (R05071, EC 1.1.1.86). Catalysed by ketol-acid reductoisomerase: AVL56_19570.
3) 3-Hydroxy-3-methyl-2-oxobutanoic acid => (R)-2,3-Dihydroxy-3-methylbutanoate. (R)-2,3-Dihydroxy-3-methylbutanoate + NADP+ <=> 3-Hydroxy-3-methyl-2-oxobutanoic acid + NADPH + H+ (R04440, EC 1.1.1.86). Catalysed by ketol-acid reductoisomerase: AVL56_19570.
  Alternative to steps 2-3: (S)-2-Acetolactate => (R)-2,3-Dihydroxy-3-methylbutanoate. (R)-2,3-Dihydroxy-3-methylbutanoate + NADP+ <=> (S)-2-Acetolactate + NADPH + H+ (R04439, EC 1.1.1.86). Catalysed by ketol-acid reductoisomerase: AVL56_19570.
4) (R)-2,3-Dihydroxy-3-methylbutanoate => 3-Methyl-2-oxobutanoic acid. (R)-2,3-Dihydroxy-3-methylbutanoate <=> 3-Methyl-2-oxobutanoic acid + H2O (R04441, EC 4.2.1.9). Catalysed by dihydroxy-acid dehydratase: AVL56_19545.
5) 3-Methyl-2-oxobutanoic acid <=> L-Valine. L-Valine + 2-Oxoglutarate <=> 3-Methyl-2-oxobutanoic acid + L-Glutamate (R01214, EC 2.6.1.42). Catalysed by branched-chain amino acid aminotransferase: AVL56_19550.
6) New starting compound: 2-Oxobutanoate => (S)-2-Aceto-2-hydroxybutanoate. Pyruvate + 2-Oxobutanoate <=> (S)-2-Aceto-2-hydroxybutanoate + CO2 (R08648, EC 2.2.1.6). Catalysed by acetolactate synthase I/II/III large subunit: AVL56_02255, AVL56_18190; acetolactate synthase I/III small subunit: ilvH.
7) (S)-2-Aceto-2-hydroxybutanoate <=> (R)-3-Hydroxy-3-methyl-2-oxopentanoate (R05069, EC 1.1.1.86). Catalysed by ketol-acid reductoisomerase: AVL56_19570.
8) (R)-3-Hydroxy-3-methyl-2-oxopentanoate => (R)-2,3-Dihydroxy-3-methylpentanoate. (R)-2,3-Dihydroxy-3-methylpentanoate + NADP+ <=> (R)-3-Hydroxy-3-methyl-2-oxopentanoate + NADPH + H+ (R05068, EC 1.1.1.86). Catalysed by ketol-acid reductoisomerase: AVL56_19570.
9) (R)-2,3-Dihydroxy-3-methylpentanoate => (S)-3-Methyl-2-oxopentanoic acid. (R)-2,3-Dihydroxy-3-methylpentanoate <=> (S)-3-Methyl-2-oxopentanoic acid + H2O (R05070, EC 4.2.1.9). Catalysed by dihydroxy-acid dehydratase: AVL56_19545.
10) (S)-3-Methyl-2-oxopentanoic acid <=> L-Isoleucine. L-Isoleucine + 2-Oxoglutarate <=> (S)-3-Methyl-2-oxopentanoic acid + L-Glutamate (R02199, EC 2.6.1.42). Catalysed by branched-chain amino acid aminotransferase: AVL56_19550.

Reaction sequence 2
1) Oxaloacetate + Acetyl-CoA => Citrate. Citrate + CoA <=> Acetyl-CoA + H2O + Oxaloacetate (R00351, EC 2.3.3.1, 2.3.3.5). Catalysed by citrate synthase: gltA (AVL56_10780); 2-methylcitrate synthase: AVL56_15725.
2) Citrate => Isocitrate. Citrate <=> cis-Aconitate + H2O (R01325, EC 4.2.1.3). Catalysed by aconitate hydratase: acnA (AVL56_01690); aconitate hydratase 2 / 2-methylisocitrate dehydratase: AVL56_03630, AVL56_03640. Then: Isocitrate <=> cis-Aconitate + H2O (R01900, EC 4.2.1.3). Catalysed by aconitate hydratase: acnA; aconitate hydratase 2 / 2-methylisocitrate dehydratase: AVL56_03630, AVL56_03640. Alternatively: Citrate <=> Isocitrate (R01324, EC 4.2.1.3). Catalysed by aconitate hydratase: acnA; aconitate hydratase 2 / 2-methylisocitrate dehydratase: AVL56_03630, AVL56_03640.
3) Isocitrate => 2-Oxoglutarate. Isocitrate + NADP+ <=> Oxalosuccinate + NADPH + H+ (R01899, EC 1.1.1.42). Catalysed by isocitrate dehydrogenase: AVL56_06580. Then: Oxalosuccinate <=> 2-Oxoglutarate + CO2 (R00268, EC 1.1.1.42). Catalysed by isocitrate dehydrogenase: AVL56_06580. Alternatively: Isocitrate + NADP+ <=> 2-Oxoglutarate + CO2 + NADPH + H+ (R00267, EC 1.1.1.42). Catalysed by isocitrate dehydrogenase: AVL56_06580. Alternatively: Isocitrate + NAD+ <=> 2-Oxoglutarate + CO2 + NADH + H+ (R00709, EC 1.1.1.41). Catalysed by isocitrate dehydrogenase (NAD+): AVL56_04720.

Reaction sequence 3
1) 3-Methyl-2-oxobutanoic acid + Acetyl-CoA => alpha-Isopropylmalate. alpha-Isopropylmalate + CoA <=> Acetyl-CoA + 3-Methyl-2-oxobutanoic acid + H2O (R01213, EC 2.3.3.13). Catalysed by 2-isopropylmalate synthase: AVL56_04535.
2) alpha-Isopropylmalate => (2R,3S)-3-Isopropylmalate. alpha-Isopropylmalate <=> 2-Isopropylmaleate + H2O (R03968, EC 4.2.1.33). Catalysed by 3-isopropylmalate/(R)-2-methylmalate dehydratase large subunit: AVL56_04525, AVL56_14635; 3-isopropylmalate/(R)-2-methylmalate dehydratase small subunit: leuD (AVL56_04520), leuD (AVL56_14630). Then: (2R,3S)-3-Isopropylmalate <=> 2-Isopropylmaleate + H2O (R04001, EC 4.2.1.33). Catalysed by 3-isopropylmalate/(R)-2-methylmalate dehydratase large subunit: AVL56_04525, AVL56_14635; 3-isopropylmalate/(R)-2-methylmalate dehydratase small subunit: leuD.
3) (2R,3S)-3-Isopropylmalate => 4-Methyl-2-oxopentanoate. (2R,3S)-3-Isopropylmalate + NAD+ <=> (2S)-2-Isopropyl-3-oxosuccinate + NADH + H+ (R04426, EC 1.1.1.85). Catalysed by 3-isopropylmalate dehydrogenase: AVL56_04530. Then: 4-Methyl-2-oxopentanoate + CO2 <=> (2S)-2-Isopropyl-3-oxosuccinate (R01652). Non-enzymatic.

Reaction sequence 4 (genes listed for only part of it)
1) L-Glutamate => N-Acetyl-L-glutamate. Acetyl-CoA + L-Glutamate <=> CoA + N-Acetyl-L-glutamate (R00259, EC 2.3.1.1). Catalysed by amino-acid N-acetyltransferase: AVL56_02085.
2) N-Acetyl-L-glutamate => N-Acetyl-L-glutamate 5-phosphate. ATP + N-Acetyl-L-glutamate <=> ADP + N-Acetyl-L-glutamate 5-phosphate (R02649, EC 2.7.2.8). Catalysed by acetylglutamate kinase: AVL56_02105.
3) N-Acetyl-L-glutamate 5-phosphate => N-Acetyl-L-glutamate 5-semialdehyde. N-Acetyl-L-glutamate 5-semialdehyde + Orthophosphate + NADP+ <=> N-Acetyl-L-glutamate 5-phosphate + NADPH + H+ (R03443, EC 1.2.1.38). Catalysed by N-acetyl-gamma-glutamyl-phosphate reductase: AVL56_02110.
4) N-Acetyl-L-glutamate 5-semialdehyde => N-Acetylornithine. N-Acetylornithine + 2-Oxoglutarate <=> N-Acetyl-L-glutamate 5-semialdehyde + L-Glutamate (R02283, EC 2.6.1.11). Catalysed by acetylornithine/N-succinyldiaminopimelate aminotransferase: AVL56_01950.
5) N-Acetylornithine => L-Ornithine. Reaction R00669 or R02282. No gene is listed for this step.

Reaction sequence 5 (genes listed for only part of it)
1) Pyruvate => (R)-2-Methylmalate. Reaction R07399. No gene is listed for this step.
2) (R)-2-Methylmalate => 2-Methylmaleate. (R)-2-Methylmalate <=> 2-Methylmaleate + H2O (R03896, EC 4.2.1.35). Catalysed by 3-isopropylmalate/(R)-2-methylmalate dehydratase large subunit: AVL56_04525, AVL56_14635; 3-isopropylmalate/(R)-2-methylmalate dehydratase small subunit: leuD.
3) 2-Methylmaleate => D-erythro-3-Methylmalate. 2-Methylmaleate + H2O <=> D-erythro-3-Methylmalate (R03898, EC 4.2.1.35). Catalysed by 3-isopropylmalate/(R)-2-methylmalate dehydratase large subunit: AVL56_04525, AVL56_14635; 3-isopropylmalate/(R)-2-methylmalate dehydratase small subunit: leuD.
4) D-erythro-3-Methylmalate => 2-Oxobutanoate. 2-Oxobutanoate + CO2 + NADH + H+ <=> D-erythro-3-Methylmalate + NAD+ (R00994, EC 1.1.1.85). Catalysed by 3-isopropylmalate dehydrogenase: AVL56_04530.

Further reactions
  L-Aspartate => 4-Phospho-L-aspartate. ATP + L-Aspartate <=> ADP + 4-Phospho-L-aspartate (R00480, EC 2.7.2.4). Catalysed by aspartate kinase: AVL56_03650.
  4-Phospho-L-aspartate => L-Aspartate 4-semialdehyde. L-Aspartate 4-semialdehyde + Orthophosphate + NADP+ <=> 4-Phospho-L-aspartate + NADPH + H+ (R02291, EC 1.2.1.11). Catalysed by aspartate-semialdehyde dehydrogenase: AVL56_08535, AVL56_12585.
  2-Oxoglutarate <=> L-Glutamate. L-Alanine + 2-Oxoglutarate <=> Pyruvate + L-Glutamate (R00258, EC 2.6.1.2). Catalysed by alanine-synthesizing transaminase: AVL56_06220.
  Links 2-Oxoglutarate + L-Phenylalanine and L-Glutamate + Phenylpyruvate. L-Phenylalanine + 2-Oxoglutarate <=> Phenylpyruvate + L-Glutamate (R00694, EC 2.6.1.1). Catalysed by aspartate aminotransferase: AVL56_06050.
  Links 2-Oxoglutarate + L-Tyrosine and L-Glutamate + 3-(4-Hydroxyphenyl)pyruvate. L-Tyrosine + 2-Oxoglutarate <=> 3-(4-Hydroxyphenyl)pyruvate + L-Glutamate (R00734, EC 2.6.1.1). Catalysed by aspartate aminotransferase: AVL56_06050.
  2-Oxoglutarate => Succinyl-CoA. 2-Oxoglutarate + CoA + NAD+ <=> Succinyl-CoA + CO2 + NADH + H+ (R08549, EC 1.2.1.105). Catalysed by 2-oxoglutarate dehydrogenase E1 component: AVL56_10755; dihydrolipoyl dehydrogenase: AVL56_15165; 2-oxoglutarate dehydrogenase E2 component (dihydrolipoamide succinyltransferase): AVL56_10750.
  2-Oxoadipate => Glutaryl-CoA. 2-Oxoadipate + CoA + NAD+ <=> Glutaryl-CoA + CO2 + NADH + H+ (R01933, EC 1.2.1.-). Catalysed by dihydrolipoyl dehydrogenase: AVL56_15165; 2-oxoglutarate dehydrogenase E2 component (dihydrolipoamide succinyltransferase): AVL56_10750.
  Pyruvate => Acetyl-CoA. Pyruvate + CoA + NAD+ <=> Acetyl-CoA + CO2 + NADH + H+ (R00209, EC 1.2.1.104). Catalysed by pyruvate dehydrogenase E1 component: aceE (AVL56_15175); dihydrolipoyl dehydrogenase: AVL56_15165; pyruvate dehydrogenase E2 component (dihydrolipoyllysine-residue acetyltransferase): aceF (AVL56_15170).
  3-Methyl-2-oxobutanoic acid => 2-Methylpropanoyl-CoA. 3-Methyl-2-oxobutanoic acid + CoA + NAD+ <=> 2-Methylpropanoyl-CoA + CO2 + NADH + H+ (R01210, EC 1.2.1.25). Catalysed by 2-oxoisovalerate dehydrogenase E1 component subunit alpha: AVL56_05050; 2-oxoisovalerate dehydrogenase E1 component subunit beta: AVL56_05055; dihydrolipoyl dehydrogenase: AVL56_15165; 2-oxoisovalerate dehydrogenase E2 component (dihydrolipoyl transacylase): AVL56_05060.
  2-Oxobutanoate <=> (S)-2-Aminobutanoate. (S)-2-Aminobutanoate + 2-Oxoglutarate <=> 2-Oxobutanoate + L-Glutamate (R10991, EC 2.6.1.42). Catalysed by branched-chain amino acid aminotransferase: AVL56_19550.
  (S)-3-Methyl-2-oxopentanoic acid => (S)-2-Methylbutanoyl-CoA. (S)-3-Methyl-2-oxopentanoic acid + CoA + NAD+ <=> (S)-2-Methylbutanoyl-CoA + CO2 + NADH + H+ (R03171, EC 1.2.1.25). Catalysed by 2-oxoisovalerate dehydrogenase E1 component subunit alpha: AVL56_05050; 2-oxoisovalerate dehydrogenase E1 component subunit beta: AVL56_05055; dihydrolipoyl dehydrogenase: AVL56_15165; 2-oxoisovalerate dehydrogenase E2 component (dihydrolipoyl transacylase): AVL56_05060.
  Oxaloacetate <=> L-Aspartate. L-Aspartate + 2-Oxoglutarate <=> Oxaloacetate + L-Glutamate (R00355, EC 2.6.1.1). Catalysed by aspartate aminotransferase: AVL56_06050.
  alpha-Isopropylmalate => (2R,3S)-3-Isopropylmalate. (2R,3S)-3-Isopropylmalate <=> alpha-Isopropylmalate (R10170, EC 4.2.1.33). Catalysed by 3-isopropylmalate/(R)-2-methylmalate dehydratase large subunit: AVL56_04525, AVL56_14635; 3-isopropylmalate/(R)-2-methylmalate dehydratase small subunit: leuD.
  (2R,3S)-3-Isopropylmalate => 4-Methyl-2-oxopentanoate. (2R,3S)-3-Isopropylmalate + NAD+ <=> 4-Methyl-2-oxopentanoate + CO2 + NADH + H+ (R10052, EC 1.1.1.85). Catalysed by 3-isopropylmalate dehydrogenase: AVL56_04530.
  4-Methyl-2-oxopentanoate <=> L-Leucine. L-Leucine + 2-Oxoglutarate <=> 4-Methyl-2-oxopentanoate + L-Glutamate (R01090, EC 2.6.1.42). Catalysed by branched-chain amino acid aminotransferase: AVL56_19550.
  4-Methyl-2-oxopentanoate => 3-Methylbutanoyl-CoA. 4-Methyl-2-oxopentanoate + CoA + NAD+ <=> 3-Methylbutanoyl-CoA + CO2 + NADH + H+ (R01651, EC 1.2.1.25). Catalysed by 2-oxoisovalerate dehydrogenase E1 component subunit alpha: AVL56_05050; 2-oxoisovalerate dehydrogenase E1 component subunit beta: AVL56_05055; dihydrolipoyl dehydrogenase: AVL56_15165; 2-oxoisovalerate dehydrogenase E2 component (dihydrolipoyl transacylase): AVL56_05060.
  L-Alanine <=> Pyruvate. L-Alanine + Glyoxylate <=> Pyruvate + Glycine (R00369, EC 2.6.1.44). Catalysed by alanine-glyoxylate transaminase / serine-glyoxylate transaminase / serine-pyruvate transaminase: AVL56_05085.
  2-(2'-Methylthio)ethylmalic acid <=> 3-(2'-Methylthio)ethylmalic acid (R08620, EC 4.2.1.170). Catalysed by 3-isopropylmalate/(R)-2-methylmalate dehydratase large subunit: AVL56_04525, AVL56_14635.
  Links 2-Oxo-5-methylthiopentanoic acid and Homomethionine. 2-Oxo-5-methylthiopentanoic acid + L-Amino acid <=> Homomethionine + 2-Oxo acid (R08622, EC 2.6.1.-). Catalysed by branched-chain amino acid aminotransferase: AVL56_19550.
  2-(3'-Methylthio)propylmalic acid <=> 3-(3'-Methylthio)propylmalic acid (R08624, EC 4.2.1.170). Catalysed by 3-isopropylmalate/(R)-2-methylmalate dehydratase large subunit: AVL56_04525, AVL56_14635.
  Links 2-Oxo-6-methylthiohexanoic acid and Dihomomethionine. 2-Oxo-6-methylthiohexanoic acid + L-Amino acid <=> Dihomomethionine + 2-Oxo acid (R08626, EC 2.6.1.-). Catalysed by branched-chain amino acid aminotransferase: AVL56_19550.
  2-(4'-Methylthio)butylmalic acid <=> 3-(4'-Methylthio)butylmalic acid (R08628, EC 4.2.1.170). Catalysed by 3-isopropylmalate/(R)-2-methylmalate dehydratase large subunit: AVL56_04525, AVL56_14635.
  2-(5'-Methylthio)pentylmalic acid <=> 3-(5'-Methylthio)pentylmalic acid (R08634, EC 4.2.1.170). Catalysed by 3-isopropylmalate/(R)-2-methylmalate dehydratase large subunit: AVL56_04525, AVL56_14635.
  2-(6'-Methylthio)hexylmalic acid <=> 3-(6'-Methylthio)hexylmalic acid (R08641, EC 4.2.1.170). Catalysed by 3-isopropylmalate/(R)-2-methylmalate dehydratase large subunit: AVL56_04525, AVL56_14635.
  2-(7'-Methylthio)heptylmalic acid <=> 3-(7'-Methylthio)heptylmalic acid (R08645, EC 4.2.1.170). Catalysed by 3-isopropylmalate/(R)-2-methylmalate dehydratase large subunit: AVL56_04525, AVL56_14635.

The pathway described above: 2-Oxocarboxylic acid metabolism - Alteromonas stellipolaris R10SW13
KEGG pathway aaw01210
Class: Pathway map

2-Oxocarboxylic acids, also called 2-oxo acids and alpha-keto acids, are the most elementary set of metabolites that includes pyruvate (2-oxopropanoate), 2-oxobutanoate, oxaloacetate (2-oxosuccinate) and 2-oxoglutarate. This diagram illustrates the architecture of chain extension and modification reaction modules for 2-oxocarboxylic acids. The chain extension module RM001 is a tricarboxylic pathway where acetyl-CoA derived carbon is used to extend the chain length by one. The chain modification modules RM002 (including RM032) and RM033, together with a reductive amination step (RC00006 or RC00036), generate basic and branched-chain amino acids, respectively. The modification module RM030 is used in the biosynthesis of glucosinolates, a class of plant secondary metabolites, for conversion to oxime followed by addition of thio-glucose moiety. Furthermore, the chain extension from 2-oxoadipate to 2-oxosuberate is followed by coenzyme B biosynthesis in methonogenic archaea.

Modules complete in this genome
  Valine/isoleucine biosynthesis, pyruvate => valine / 2-oxobutanoate => isoleucine (M00019)
  Citrate cycle, first carbon oxidation, oxaloacetate => 2-oxoglutarate (M00010)
  Citrate cycle, second carbon oxidation, 2-oxoglutarate => oxaloacetate (M00011)
  Leucine biosynthesis, 2-oxoisovalerate => 2-oxoisocaproate (M00432)
  Pyruvate oxidation, pyruvate => acetyl-CoA (M00307)
